glycogen biosynthesis III (from alpha-maltose 1-phosphate) in an organism or community that the file does not name
Subsystem of DF (cumbof/muODE), a genome-scale metabolic model of an organism or community that the file does not name. It holds 10 reactions and 5 genes.

1. alpha-D-Glucose 1-phosphate 1,6-phosphomutase, EC 5.4.2.2
   Glucose-1-phosphate ⇌ D-glucose-6-phosphate  (cytosol)
   Genes: CP102279_1_2653

2. D-Ribose 1,5-phosphomutase, EC 5.4.2.7
   Ribose 1-phosphate ⇌ ribose-5-phosphate  (cytosol)
   Genes: CP102279_1_2653 or CP102279_1_91

3. Maltose alpha-D-glucosylmutase, EC 5.4.99.16
   Maltose ⇌ TRHL  (cytosol)
   Genes: CP102279_1_1921 or CP102279_1_2121

4. Maltose alpha-D-glucosylmutase, EC 5.4.99.16
   alpha-Maltose ⇌ TRHL  (cytosol)
   Genes: CP102279_1_1921 or CP102279_1_2121

5. Maltose alpha-D-glucosylmutase, EC 5.4.99.16
   beta-Maltose ⇌ TRHL  (cytosol)
   Genes: CP102279_1_1921 or CP102279_1_2121

6. alpha-D-Hexose 1-phosphate 1,6-phosphomutase, EC 5.4.2.2
   alpha-D-Hexose 1-phosphate ⇌ alpha-D-Hexose 6-phosphate  (cytosol)
   Genes: CP102279_1_2653

7. 1,4-alpha-glucan branching enzyme (glycogen -> bglycogen), EC 2.4.1.18
   branching glycogen → Glycogen  (cytosol)
   Genes: CP102279_1_2825

8. 1,4-alpha-glucan branching enzyme, EC 2.4.1.18
   Amylose ⇌ Glycogen  (cytosol)
   Genes: CP102279_1_2825

9. alpha-D-glucose 1,6-phosphomutase, EC 5.4.2.2
   Glucose-1-phosphate ⇌ beta-D-Glucose 6-phosphate  (cytosol)
   Genes: CP102279_1_2653

10. D-Ribose 1,5-phosphomutase, EC 5.4.2.7
   Ribose 1-phosphate ⇌ alpha-D-Ribose 5-phosphate  (cytosol)
   Genes: CP102279_1_2653 or CP102279_1_91

Genes: CP102279_1_2653, CP102279_1_91, CP102279_1_1921, CP102279_1_2121, CP102279_1_2825